Phenylobacterium-zucineum (paromita98/RECONSTRUCTION-OF-GENOME-SCALE-METABOLIC-MODEL): acetoacetate degradation (to acetyl CoA)
Organism: Phenylobacterium zucineum
3 reactions and 10 genes.

- 2 Acetyl-CoA <=> CoA + Acetoacetyl-CoA in the cytosol. Acetyl-CoA:acetyl-CoA C-acetyltransferase (EC 2.3.1.9), encoded by NC_011144_1_1249111_1247864 or NC_011144_1_2245783_2244569 or NC_011144_1_2677146_2675965 or NC_011144_1_2871891_2870728 or NC_011144_1_3651534_3652730 or NC_011144_1_438655_439815 or NC_011144_1_840349_839177.
- Butyryl-CoA + Acetoacetate <=> Acetoacetyl-CoA + Butyrate in the cytosol. Butanoyl-CoA:acetoacetate CoA-transferase (EC 2.8.3.9), encoded by NC_011144_1_313424_314056.
- Acetyl-CoA + Butyryl-CoA <=> CoA + 3-Oxohexanoyl-CoA in the cytosol. butanoyl-CoA:acetyl-CoA C-butanoyltransferase (EC 2.3.1.9, 2.3.1.16), encoded by NC_011144_1_3651537_3652730 or NC_011144_1_438649_439815.

Genes: NC_011144_1_1249111_1247864, NC_011144_1_2245783_2244569, NC_011144_1_2677146_2675965, NC_011144_1_2871891_2870728, NC_011144_1_3651534_3652730, NC_011144_1_438655_439815, NC_011144_1_840349_839177, NC_011144_1_3651537_3652730, NC_011144_1_438649_439815, NC_011144_1_313424_314056